AGORA2 Enterococcus faecalis 7330245 2: Pyruvate metabolism
Organism: Enterococcus faecalis 7330245 2
17 reactions and 23 genes.

1. acetaldehyde dehydrogenase (acetylating), EC 1.2.1.10
   Acetaldehyde + CoA + NAD+ <=> Acetyl-CoA + H+ + NADH  (cytosol)
   Genes: Q9U_RS07420 or Q9U_RS11615
   MetaNetX MNXR353

2. Acetyl-CoA:carbon-dioxide ligase (ADP-forming), EC 6.4.1.2
   Acetyl-CoA + Carboxybiotin-carboxyl-carrier protein => Holocarboxylase (biotin covalent bound to Lys residue of apoC) + Malonyl-CoA  (cytosol)
   Genes: Q9U_RS16120 and Q9U_RS16115
   MetaNetX MNXR48676

3. Pyruvate-flavodoxin oxidoreductase (EC 1.2.7.-), EC 1.2.7.1
   Acetyl-CoA + CO2 + Reduced ferredoxin <=> CoA + Oxidized ferredoxin + H+ + Pyruvate  (cytosol)
   Genes: Q9U_RS14870 or Q9U_RS13665
   MetaNetX MNXR84837

4. pyruvate formate lyase, EC 2.3.1.54
   CoA + Pyruvate => Acetyl-CoA + Formate  (cytosol)
   Genes: Q9U_RS11560 or Q9U_RS11555
   MetaNetX MNXR4175

5. phosphotransacetylase, EC 2.3.1.8
   Acetyl-CoA + phosphate <=> Acetyl phosphate + CoA  (cytosol)
   Genes: Q9U_RS07665
   MetaNetX MNXR4502

6. acetate kinase, EC 2.7.2.1
   Acetate + ATP <=> Acetyl phosphate + ADP  (cytosol)
   Genes: Q9U_RS13165
   MetaNetX MNXR390

7. alcohol dehydrogenase (glycerol), EC 1.1.1.1
   D-Glyceraldehyde + H+ + NADH <=> Glycerol + NAD+  (cytosol)
   Genes: Q9U_RS12640 or Q9U_RS07420 or Q9U_RS11660
   MetaNetX MNXR68334

8. alcohol dehydrogenase (butanol), EC 1.1.1.-
   butanol + NAD+ <=> Butanal + H+ + NADH  (cytosol)
   Genes: unknown gene and Q9U_RS04630
   MetaNetX MNXR15352

9. Dihydroxyacetone phosphotransferase, EC 2.7.1.121
   glycerone + Phosphoenolpyruvate => Dihydroxyacetone phosphate + Pyruvate  (cytosol)
   Genes: Q9U_RS10665 or Q9U_RS10665 or Q9U_RS10675 or Q9U_RS10670
   MetaNetX MNXR1539

10. Methylglyoxal Synthase, EC 4.2.3.3
   Dihydroxyacetone phosphate => methylglyoxal + phosphate  (cytosol)
   Genes: Q9U_RS07615
   Rhea 17940; KEGG R01016; MetaNetX MNXR101551

11. Lactoylglutathione Lyase, EC 4.4.1.5
   Reduced glutathione + methylglyoxal => (R)-S-lactoylglutathionate(1-)  (cytosol)
   Genes: Q9U_RS09500
   Rhea 19072; KEGG R02530; MetaNetX MNXR100355

12. Hydroxyacylglutathione Hydrolase, EC 3.1.2.6
   H2O + (R)-S-lactoylglutathionate(1-) => Reduced glutathione + H+ + D-lactate  (cytosol)
   Genes: Q9U_RS14460
   Rhea 25248; KEGG R01736; MetaNetX MNXR100353

13. Lactaldehyde Dehydrogenase, EC 1.2.1.22
   H2O + (S)-lactaldehyde + NAD+ => 2 H+ + L-lactate + NADH  (cytosol)
   Genes: Q9U_RS04910
   Rhea 14280; KEGG R01446; MetaNetX MNXR101018

14. L-Lactate dehydrogenase, irreversible
   2 Ferricytochrome c + L-lactate => 2 Ferrocytochrome C + 2 H+ + Pyruvate  (cytosol)
   Genes: Q9U_RS06180 or Q9U_RS04915

15. L-Lactate dehydrogenase (ubiquinone), EC 1.1.2.3
   L-lactate + Ubiquinone-8 => Pyruvate + Ubiquinol-8  (cytosol)
   Genes: Q9U_RS04915 or Q9U_RS06180
   MetaNetX MNXR55668

16. L-Lactate dehydrogenase (menaquinone), EC 1.1.2.3
   L-lactate + Menaquinone 8 => Menaquinol 8 + Pyruvate  (cytosol)
   Genes: Q9U_RS06180 or Q9U_RS04915
   MetaNetX MNXR69304

17. Malic Enzyme (NADP), EC 1.1.1.40
   L-malate + NADP+ => CO2 + NADPH + Pyruvate  (cytosol)
   Genes: Q9U_RS09805
   Rhea 18256; KEGG R00216; MetaNetX MNXR101443